L_rhamnosus_GG (RLChang-Lab/iGR413-LGG): Phenylalanine, tyrosine and tryptophan biosynthesis
Organism: an organism or community that the file does not name
10 reactions and 10 genes.

- 2-Oxoglutarate + L-Tyrosine <=> L-Glutamate + 3-(4-Hydroxyphenyl)pyruvate in the cytoplasm. Tyrosine transaminase (EC 2.6.1.57, 2.6.1.5, 2.6.1.1, 2.6.1.9), encoded by LGG_01492 or LGG_01435 or LGG_01446.
- L-Phenylalanine + 2-Oxoglutarate <=> Phenylpyruvate + L-Glutamate in the cytoplasm. Phenylalanine transaminase (EC 2.6.1.57, 2.6.1.5, 2.6.1.1, 2.6.1.9), encoded by LGG_01492 or LGG_01446 or LGG_01435.
- N-(5-Phospho-D-ribosyl)anthranilate <=> 1-(2-Carboxyphenylamino)-1-deoxy-D-ribulose 5-phosphate in the cytoplasm. Phosphoribosylanthranilate isomerase (irreversible) (EC 5.3.1.24), encoded by LGG_00100.
- 1-(2-Carboxyphenylamino)-1-deoxy-D-ribulose 5-phosphate + H+ => CO2 + H2O + C-(3-Indolyl)-glycerol 3-phosphate in the cytoplasm. Indole-3-glycerol-phosphate synthase (EC 4.1.1.48), no gene assigned.
- C-(3-Indolyl)-glycerol 3-phosphate <=> Glyceraldehyde 3-phosphate + Indole in the cytoplasm. Tryptophan synthase (indoleglycerol phosphate) (EC 4.1.2.8, 4.2.1.20), encoded by LGG_00099 or LGG_00098.
- L-Serine + Indole => H2O + L-Tryptophan in the cytoplasm. L-serine hydro-lyase (adding indole; L-tryptophan-forming), chloroplast (EC 4.2.1.122, 4.2.1.20), encoded by LGG_00099 or LGG_00098.
- L-Serine + C-(3-Indolyl)-glycerol 3-phosphate => Glyceraldehyde 3-phosphate + H2O + L-Tryptophan in the cytoplasm. Tryptophan synthase (indoleglycerol phosphate) (EC 4.2.1.20), encoded by LGG_00099 or LGG_00098.
- Chorismate <=> Prephenate in the cytoplasm. Chorismate mutase (EC 5.4.99.5), encoded by LGG_01007.
- N-(5-Phospho-D-ribosyl)anthranilate + Diphosphate <=> Anthranilate + 5-Phospho-alpha-D-ribose 1-diphosphate in the cytoplasm. N-(5-Phospho-D-ribosyl)anthranilate:pyrophosphate phosphoribosyl-transferase (EC 2.4.2.18), encoded by LGG_01076.
- 3-Dehydroshikimate + Nicotinamide adenine dinucleotide phosphate - reduced + H+ => Nicotinamide adenine dinucleotide phosphate + Shikimate in the cytoplasm. Shikimate dehydrogenase (EC 1.1.1.282, 1.1.1.25), encoded by LGG_00566 or LGG_00564.